AGORA2 Helicobacter pylori Hp H 1: Miscellaneous
Organism: Helicobacter pylori Hp H 1
11 reactions and 18 genes.
Reactions are grouped by the subsystem they have in other AGORA2 strains.

1. Amide hydrolase
   Amide + H2O <=> R total + Ammonium  (cytoplasm)
   Genes: HPHPH1_RS06305

2. cyclic 2,3-diphosphoglycerate synthase
   2,3-bisphosphonato-D-glycerate(5-) + ATP + H+ <=> ADP + Cyclic 2,3-bisphospho-D-glycerate + phosphate  (cytoplasm)
   Genes: HPHPH1_RS07645

3. D-Glyceraldehyde 3-phosphate phosphatase
   L-arginine + Glyceraldehyde 3-phosphate <=> H+ + L-N2-(2-Carboxyethyl)arginine + phosphate  (cytoplasm)
   Genes: HPHPH1_RS05810 or WP_001923238.1

4. Carboxylic Acid Dissociation, EC 4.2.1.1
   CO2 + H2O <=> H+ + Bicarbonate  (cytoplasm)
   Genes: WP_001878901.1 or HPHPH1_RS03290 or HPHPH1_RS10355 or WP_001924066.1

5. S-Adenosyl-L-Methionine:tRNA Guanine N7-Methyltransferase;, EC 2.1.1.33
   tRNA-Containing-N7-Methylguanine + S-Adenosyl-L-homocysteine + H+ <=> tRNA-Guanine + S-Adenosyl-L-methionine  (cytoplasm)
   Genes: WP_001923696.1 or WP_001922671.1 or WP_001922813.1

6. Aminoacyl-tRNA Aminoacylhydrolase, EC 3.1.1.29
   N-Substituted-Aminoacyl-tRNA + H2O => N-Substituted-Amino-Acid + tRNA  (cytoplasm)
   Genes: HPHPH1_RS05070

7. alcohol:NAD+ oxidoreductase
   2-Hydroxymethylnaphthalene + NAD+ <=> 2-Naphthaldehyde + H+ + NADH  (cytoplasm)
   Genes: HPHPH1_RS04475 or HPHPH1_RS09365

8. alcohol:NAD+ oxidoreductase
   1-Hydroxymethylnaphthalene + NAD+ <=> 1-Naphthaldehyde + H+ + NADH  (cytoplasm)
   Genes: HPHPH1_RS04475 or HPHPH1_RS09365

9. primary_alcohol:NAD+ oxidoreductase
   Primary alcohol + NAD+ <=> Aldehyde + H+ + NADH  (cytoplasm)
   Genes: HPHPH1_RS04475 or HPHPH1_RS09365

10. Peroxidase (Multiple Substrates), EC 1.11.1.21, 1.11.1.6, 1.11.1.7
   Hydrogen peroxide + methanol => formaldehyde + 2 H2O  (cytoplasm)
   Genes: HPHPH1_RS05000 or HPHPH1_RS06850 or WP_001923432.1 or WP_001923067.1

11. Secondary_alcohol:NAD+ oxidoreductase
   Secondary alcohol + NAD+ <=> H+ + Ketone + NADH  (cytoplasm)
   Genes: HPHPH1_RS04475 or HPHPH1_RS09365

Genes: HPHPH1_RS06305, HPHPH1_RS07645, HPHPH1_RS05810, WP_001923238.1, WP_001878901.1, HPHPH1_RS03290, HPHPH1_RS10355, WP_001924066.1, WP_001923696.1, WP_001922671.1, WP_001922813.1, HPHPH1_RS05070, HPHPH1_RS04475, HPHPH1_RS09365, HPHPH1_RS05000, HPHPH1_RS06850, WP_001923432.1, WP_001923067.1